Pathway: Metabolic pathways - Stenotrophomonas lactitubi (part 1 of 5)
KEGG pathway slab01100
Organism: Stenotrophomonas lactitubi (Prokaryotes > Bacteria > other Gammaproteobacteria > Stenotrophomonas)
Derived from the reference map by orthology, which does not show that the pathway is active here.
Only part of this genome's gene assignments is listed here.
Class: Pathway map

## Fatty acid biosynthesis, elongation (module M00083, complete in this genome)
Step 1: Acetyl-[acyl-carrier protein] + Malonyl-[acyl-carrier protein] <=> Acetoacetyl-[acp]. Acetyl-[acyl-carrier protein] + Malonyl-[acyl-carrier protein] <=> Acetoacetyl-[acp] + CO2 + Acyl-carrier protein (R04355, EC 2.3.1.179). Catalysed by 3-oxoacyl-[acyl-carrier-protein] synthase II: AB9L18_00515.
Step 2: Acetoacetyl-[acp] <=> (3R)-3-Hydroxybutanoyl-[acyl-carrier protein]. (3R)-3-Hydroxybutanoyl-[acyl-carrier protein] + NADP+ <=> Acetoacetyl-[acp] + NADPH + H+ (R04533, EC 1.1.1.100). Catalysed by 3-oxoacyl-[acyl-carrier protein] reductase: AB9L18_04970, AB9L18_11105, fabG (AB9L18_15820).
Step 3: (3R)-3-Hydroxybutanoyl-[acyl-carrier protein] <=> But-2-enoyl-[acyl-carrier protein]. (3R)-3-Hydroxybutanoyl-[acyl-carrier protein] <=> But-2-enoyl-[acyl-carrier protein] + H2O (R04428, EC 4.2.1.59). Catalysed by 3-hydroxyacyl-[acyl-carrier protein] dehydratase / trans-2-decenoyl-[acyl-carrier protein] isomerase: fabA (AB9L18_17890); 3-hydroxyacyl-[acyl-carrier-protein] dehydratase: fabZ (AB9L18_13940).
Step 4: But-2-enoyl-[acyl-carrier protein] <=> Butyryl-[acp]. Butyryl-[acp] + NAD+ <=> But-2-enoyl-[acyl-carrier protein] + NADH + H+ (R04429, EC 1.3.1.9). Catalysed by enoyl-[acyl-carrier protein] reductase / trans-2-enoyl-CoA reductase (NAD+): fabV (AB9L18_12115).
Step 5: Butyryl-[acp] + Malonyl-[acyl-carrier protein] <=> 3-Oxohexanoyl-[acp]. Butyryl-[acp] + Malonyl-[acyl-carrier protein] <=> 3-Oxohexanoyl-[acp] + CO2 + Acyl-carrier protein (R04952, EC 2.3.1.179). Catalysed by 3-oxoacyl-[acyl-carrier-protein] synthase II: AB9L18_00515.
Step 6: 3-Oxohexanoyl-[acp] <=> (3R)-3-Hydroxyhexanoyl-[acyl-carrier protein]. (3R)-3-Hydroxyhexanoyl-[acyl-carrier protein] + NADP+ <=> 3-Oxohexanoyl-[acp] + NADPH + H+ (R04953, EC 1.1.1.100). Catalysed by 3-oxoacyl-[acyl-carrier protein] reductase: AB9L18_04970, AB9L18_11105, fabG.
Step 7: (3R)-3-Hydroxyhexanoyl-[acyl-carrier protein] <=> trans-Hex-2-enoyl-[acp]. (3R)-3-Hydroxyhexanoyl-[acyl-carrier protein] <=> trans-Hex-2-enoyl-[acp] + H2O (R04954, EC 4.2.1.59). Catalysed by 3-hydroxyacyl-[acyl-carrier protein] dehydratase / trans-2-decenoyl-[acyl-carrier protein] isomerase: fabA; 3-hydroxyacyl-[acyl-carrier-protein] dehydratase: fabZ.
Step 8: trans-Hex-2-enoyl-[acp] <=> Hexanoyl-[acp]. Hexanoyl-[acp] + NAD+ <=> trans-Hex-2-enoyl-[acp] + NADH + H+ (R04955, EC 1.3.1.9). Catalysed by enoyl-[acyl-carrier protein] reductase / trans-2-enoyl-CoA reductase (NAD+): fabV.
Step 9: Hexanoyl-[acp] + Malonyl-[acyl-carrier protein] <=> 3-Oxooctanoyl-[acp]. Hexanoyl-[acp] + Malonyl-[acyl-carrier protein] <=> 3-Oxooctanoyl-[acp] + CO2 + Acyl-carrier protein (R04957, EC 2.3.1.179). Catalysed by 3-oxoacyl-[acyl-carrier-protein] synthase II: AB9L18_00515.
Step 10: 3-Oxooctanoyl-[acp] <=> (3R)-3-Hydroxyoctanoyl-[acyl-carrier protein]. (3R)-3-Hydroxyoctanoyl-[acyl-carrier protein] + NADP+ <=> 3-Oxooctanoyl-[acp] + NADPH + H+ (R04536, EC 1.1.1.100). Catalysed by 3-oxoacyl-[acyl-carrier protein] reductase: AB9L18_04970, AB9L18_11105, fabG.
Step 11: (3R)-3-Hydroxyoctanoyl-[acyl-carrier protein] <=> trans-Oct-2-enoyl-[acp]. (3R)-3-Hydroxyoctanoyl-[acyl-carrier protein] <=> trans-Oct-2-enoyl-[acp] + H2O (R04537, EC 4.2.1.59). Catalysed by 3-hydroxyacyl-[acyl-carrier protein] dehydratase / trans-2-decenoyl-[acyl-carrier protein] isomerase: fabA; 3-hydroxyacyl-[acyl-carrier-protein] dehydratase: fabZ.
Step 12: trans-Oct-2-enoyl-[acp] <=> Octanoyl-[acp]. Octanoyl-[acp] + NAD+ <=> trans-Oct-2-enoyl-[acp] + NADH + H+ (R04958, EC 1.3.1.9). Catalysed by enoyl-[acyl-carrier protein] reductase / trans-2-enoyl-CoA reductase (NAD+): fabV.
Step 13: Octanoyl-[acp] + Malonyl-[acyl-carrier protein] <=> 3-Oxodecanoyl-[acp]. Octanoyl-[acp] + Malonyl-[acyl-carrier protein] <=> 3-Oxodecanoyl-[acp] + CO2 + Acyl-carrier protein (R04960, EC 2.3.1.179). Catalysed by 3-oxoacyl-[acyl-carrier-protein] synthase II: AB9L18_00515.
Step 14: 3-Oxodecanoyl-[acp] <=> (3R)-3-Hydroxydecanoyl-[acyl-carrier protein]. (3R)-3-Hydroxydecanoyl-[acyl-carrier protein] + NADP+ <=> 3-Oxodecanoyl-[acp] + NADPH (R04534, EC 1.1.1.100). Catalysed by 3-oxoacyl-[acyl-carrier protein] reductase: AB9L18_04970, AB9L18_11105, fabG.
Step 15: (3R)-3-Hydroxydecanoyl-[acyl-carrier protein] <=> trans-Dec-2-enoyl-[acp]. (3R)-3-Hydroxydecanoyl-[acyl-carrier protein] <=> trans-Dec-2-enoyl-[acp] + H2O (R04535, EC 4.2.1.59). Catalysed by 3-hydroxyacyl-[acyl-carrier protein] dehydratase / trans-2-decenoyl-[acyl-carrier protein] isomerase: fabA; 3-hydroxyacyl-[acyl-carrier-protein] dehydratase: fabZ.
Step 16: trans-Dec-2-enoyl-[acp] <=> Decanoyl-[acp]. Decanoyl-[acp] + NAD+ <=> trans-Dec-2-enoyl-[acp] + NADH + H+ (R04961, EC 1.3.1.9). Catalysed by enoyl-[acyl-carrier protein] reductase / trans-2-enoyl-CoA reductase (NAD+): fabV.
Step 17: Decanoyl-[acp] + Malonyl-[acyl-carrier protein] <=> 3-Oxododecanoyl-[acp]. Decanoyl-[acp] + Malonyl-[acyl-carrier protein] <=> 3-Oxododecanoyl-[acp] + CO2 + Acyl-carrier protein (R04963, EC 2.3.1.179). Catalysed by 3-oxoacyl-[acyl-carrier-protein] synthase II: AB9L18_00515.
Step 18: 3-Oxododecanoyl-[acp] <=> (3R)-3-Hydroxydodecanoyl-[acyl-carrier protein]. (3R)-3-Hydroxydodecanoyl-[acyl-carrier protein] + NADP+ <=> 3-Oxododecanoyl-[acp] + NADPH + H+ (R04964, EC 1.1.1.100). Catalysed by 3-oxoacyl-[acyl-carrier protein] reductase: AB9L18_04970, AB9L18_11105, fabG.
Step 19: (3R)-3-Hydroxydodecanoyl-[acyl-carrier protein] <=> trans-Dodec-2-enoyl-[acp]. (3R)-3-Hydroxydodecanoyl-[acyl-carrier protein] <=> trans-Dodec-2-enoyl-[acp] + H2O (R04965, EC 4.2.1.59). Catalysed by 3-hydroxyacyl-[acyl-carrier protein] dehydratase / trans-2-decenoyl-[acyl-carrier protein] isomerase: fabA; 3-hydroxyacyl-[acyl-carrier-protein] dehydratase: fabZ.
Step 20: trans-Dodec-2-enoyl-[acp] <=> Dodecanoyl-[acyl-carrier protein]. Dodecanoyl-[acyl-carrier protein] + NAD+ <=> trans-Dodec-2-enoyl-[acp] + NADH + H+ (R04724, EC 1.3.1.9). Catalysed by enoyl-[acyl-carrier protein] reductase / trans-2-enoyl-CoA reductase (NAD+): fabV.
Step 21: Dodecanoyl-[acyl-carrier protein] + Malonyl-[acyl-carrier protein] <=> 3-Oxotetradecanoyl-[acp]. Dodecanoyl-[acyl-carrier protein] + Malonyl-[acyl-carrier protein] <=> 3-Oxotetradecanoyl-[acp] + CO2 + Acyl-carrier protein (R04726, EC 2.3.1.179). Catalysed by 3-oxoacyl-[acyl-carrier-protein] synthase II: AB9L18_00515.
Step 22: 3-Oxotetradecanoyl-[acp] <=> (3R)-3-Hydroxytetradecanoyl-[acyl-carrier protein]. (3R)-3-Hydroxytetradecanoyl-[acyl-carrier protein] + NADP+ <=> 3-Oxotetradecanoyl-[acp] + NADPH + H+ (R04566, EC 1.1.1.100). Catalysed by 3-oxoacyl-[acyl-carrier protein] reductase: AB9L18_04970, AB9L18_11105, fabG.
Step 23: (3R)-3-Hydroxytetradecanoyl-[acyl-carrier protein] <=> trans-Tetradec-2-enoyl-[acp]. (3R)-3-Hydroxytetradecanoyl-[acyl-carrier protein] <=> trans-Tetradec-2-enoyl-[acp] + H2O (R04568, EC 4.2.1.59). Catalysed by 3-hydroxyacyl-[acyl-carrier protein] dehydratase / trans-2-decenoyl-[acyl-carrier protein] isomerase: fabA; 3-hydroxyacyl-[acyl-carrier-protein] dehydratase: fabZ.
Step 24: trans-Tetradec-2-enoyl-[acp] <=> Tetradecanoyl-[acp]. Tetradecanoyl-[acp] + NAD+ <=> trans-Tetradec-2-enoyl-[acp] + NADH + H+ (R04966, EC 1.3.1.9). Catalysed by enoyl-[acyl-carrier protein] reductase / trans-2-enoyl-CoA reductase (NAD+): fabV.
Step 25: Tetradecanoyl-[acp] + Malonyl-[acyl-carrier protein] <=> 3-Oxohexadecanoyl-[acp]. Tetradecanoyl-[acp] + Malonyl-[acyl-carrier protein] <=> 3-Oxohexadecanoyl-[acp] + CO2 + Acyl-carrier protein (R04968, EC 2.3.1.179). Catalysed by 3-oxoacyl-[acyl-carrier-protein] synthase II: AB9L18_00515.
Step 26: 3-Oxohexadecanoyl-[acp] <=> (3R)-3-Hydroxypalmitoyl-[acyl-carrier protein]. (3R)-3-Hydroxypalmitoyl-[acyl-carrier protein] + NADP+ <=> 3-Oxohexadecanoyl-[acp] + NADPH + H+ (R04543, EC 1.1.1.100). Catalysed by 3-oxoacyl-[acyl-carrier protein] reductase: AB9L18_04970, AB9L18_11105, fabG.
Step 27: (3R)-3-Hydroxypalmitoyl-[acyl-carrier protein] <=> trans-Hexadec-2-enoyl-[acp]. (3R)-3-Hydroxypalmitoyl-[acyl-carrier protein] <=> trans-Hexadec-2-enoyl-[acp] + H2O (R04544, EC 4.2.1.59). Catalysed by 3-hydroxyacyl-[acyl-carrier protein] dehydratase / trans-2-decenoyl-[acyl-carrier protein] isomerase: fabA; 3-hydroxyacyl-[acyl-carrier-protein] dehydratase: fabZ.
Step 28: trans-Hexadec-2-enoyl-[acp] <=> Hexadecanoyl-[acp]. Hexadecanoyl-[acp] + NAD+ <=> trans-Hexadec-2-enoyl-[acp] + NADH + H+ (R04969, EC 1.3.1.9). Catalysed by enoyl-[acyl-carrier protein] reductase / trans-2-enoyl-CoA reductase (NAD+): fabV.

## beta-Oxidation (module M00087, complete in this genome)
Step 1: Palmitoyl-CoA <=> trans-Hexadec-2-enoyl-CoA. Reaction R01279.
Step 2: trans-Hexadec-2-enoyl-CoA <=> (S)-3-Hydroxyhexadecanoyl-CoA. (S)-3-Hydroxyhexadecanoyl-CoA <=> trans-Hexadec-2-enoyl-CoA + H2O (R04738, EC 4.2.1.17). Catalysed by 3-hydroxyacyl-CoA dehydrogenase / enoyl-CoA hydratase / 3-hydroxybutyryl-CoA epimerase: AB9L18_05410.
Step 3: (S)-3-Hydroxyhexadecanoyl-CoA <=> 3-Oxopalmitoyl-CoA. (S)-3-Hydroxyhexadecanoyl-CoA + NAD+ <=> 3-Oxopalmitoyl-CoA + NADH + H+ (R04737, EC 1.1.1.35). Catalysed by 3-hydroxyacyl-CoA dehydrogenase / enoyl-CoA hydratase / 3-hydroxybutyryl-CoA epimerase: AB9L18_05410.
Step 4: 3-Oxopalmitoyl-CoA <=> Tetradecanoyl-CoA + Acetyl-CoA. Reaction R03991.
Step 5: Tetradecanoyl-CoA <=> trans-Tetradec-2-enoyl-CoA. Reaction R03990.
Step 6: trans-Tetradec-2-enoyl-CoA <=> (S)-3-Hydroxytetradecanoyl-CoA. (S)-3-Hydroxytetradecanoyl-CoA <=> trans-Tetradec-2-enoyl-CoA + H2O (R04740, EC 4.2.1.17). Catalysed by 3-hydroxyacyl-CoA dehydrogenase / enoyl-CoA hydratase / 3-hydroxybutyryl-CoA epimerase: AB9L18_05410.
Step 7: (S)-3-Hydroxytetradecanoyl-CoA <=> 3-Oxotetradecanoyl-CoA. (S)-3-Hydroxytetradecanoyl-CoA + NAD+ <=> 3-Oxotetradecanoyl-CoA + NADH (R04739, EC 1.1.1.35). Catalysed by 3-hydroxyacyl-CoA dehydrogenase / enoyl-CoA hydratase / 3-hydroxybutyryl-CoA epimerase: AB9L18_05410.
Step 8: 3-Oxotetradecanoyl-CoA <=> Lauroyl-CoA + Acetyl-CoA. Reaction R03858.
Step 9: Lauroyl-CoA <=> 2-trans-Dodecenoyl-CoA. Reaction R03857.
Step 10: 2-trans-Dodecenoyl-CoA <=> (S)-3-Hydroxydodecanoyl-CoA. (S)-3-Hydroxydodecanoyl-CoA <=> 2-trans-Dodecenoyl-CoA + H2O (R04170, EC 4.2.1.17). Catalysed by 3-hydroxyacyl-CoA dehydrogenase / enoyl-CoA hydratase / 3-hydroxybutyryl-CoA epimerase: AB9L18_05410.
Step 11: (S)-3-Hydroxydodecanoyl-CoA <=> 3-Oxododecanoyl-CoA. (S)-3-Hydroxydodecanoyl-CoA + NAD+ <=> 3-Oxododecanoyl-CoA + NADH + H+ (R04741, EC 1.1.1.35). Catalysed by 3-hydroxyacyl-CoA dehydrogenase / enoyl-CoA hydratase / 3-hydroxybutyryl-CoA epimerase: AB9L18_05410.
Step 12: 3-Oxododecanoyl-CoA <=> Decanoyl-CoA + Acetyl-CoA. Reaction R04742.
Step 13: Decanoyl-CoA <=> trans-Dec-2-enoyl-CoA. Reaction R04754.
Step 14: trans-Dec-2-enoyl-CoA <=> (S)-Hydroxydecanoyl-CoA. (S)-Hydroxydecanoyl-CoA <=> trans-Dec-2-enoyl-CoA + H2O (R04744, EC 4.2.1.17). Catalysed by 3-hydroxyacyl-CoA dehydrogenase / enoyl-CoA hydratase / 3-hydroxybutyryl-CoA epimerase: AB9L18_05410.
Step 15: (S)-Hydroxydecanoyl-CoA <=> 3-Oxodecanoyl-CoA. Reaction R04743.
Step 16: 3-Oxodecanoyl-CoA <=> Octanoyl-CoA + Acetyl-CoA. Reaction R03778.
Step 17: Octanoyl-CoA <=> trans-Oct-2-enoyl-CoA. Reaction R03777.
Step 18: trans-Oct-2-enoyl-CoA <=> (S)-3-Hydroxyoctanoyl-CoA. (S)-3-Hydroxyoctanoyl-CoA <=> trans-Oct-2-enoyl-CoA + H2O (R04746, EC 4.2.1.17). Catalysed by 3-hydroxyacyl-CoA dehydrogenase / enoyl-CoA hydratase / 3-hydroxybutyryl-CoA epimerase: AB9L18_05410.
Step 19: (S)-3-Hydroxyoctanoyl-CoA <=> 3-Oxooctanoyl-CoA. (S)-3-Hydroxyoctanoyl-CoA + NAD+ <=> 3-Oxooctanoyl-CoA + NADH + H+ (R04745, EC 1.1.1.35). Catalysed by 3-hydroxyacyl-CoA dehydrogenase / enoyl-CoA hydratase / 3-hydroxybutyryl-CoA epimerase: AB9L18_05410.
Step 20: 3-Oxooctanoyl-CoA <=> Hexanoyl-CoA + Acetyl-CoA. Reaction R04747.
Step 21: Hexanoyl-CoA <=> trans-Hex-2-enoyl-CoA. Reaction R04751.
Step 22: trans-Hex-2-enoyl-CoA <=> (S)-Hydroxyhexanoyl-CoA. (S)-Hydroxyhexanoyl-CoA <=> trans-Hex-2-enoyl-CoA + H2O (R04749, EC 4.2.1.17). Catalysed by 3-hydroxyacyl-CoA dehydrogenase / enoyl-CoA hydratase / 3-hydroxybutyryl-CoA epimerase: AB9L18_05410.
Step 23: (S)-Hydroxyhexanoyl-CoA <=> 3-Oxohexanoyl-CoA. (S)-Hydroxyhexanoyl-CoA + NAD+ <=> 3-Oxohexanoyl-CoA + NADH + H+ (R04748, EC 1.1.1.35). Catalysed by 3-hydroxyacyl-CoA dehydrogenase / enoyl-CoA hydratase / 3-hydroxybutyryl-CoA epimerase: AB9L18_05410.
Step 24: 3-Oxohexanoyl-CoA <=> Butanoyl-CoA + Acetyl-CoA. Acetyl-CoA + Butanoyl-CoA <=> CoA + 3-Oxohexanoyl-CoA (R01177, EC 2.3.1.9). Catalysed by acetyl-CoA C-acetyltransferase: AB9L18_05550.
Step 25: Butanoyl-CoA <=> Crotonoyl-CoA. Reaction R01175.
Step 26: Crotonoyl-CoA <=> (S)-3-Hydroxybutanoyl-CoA. (S)-3-Hydroxybutanoyl-CoA <=> Crotonoyl-CoA + H2O (R03026, EC 4.2.1.17). Catalysed by 3-hydroxyacyl-CoA dehydrogenase / enoyl-CoA hydratase / 3-hydroxybutyryl-CoA epimerase: AB9L18_05410.
Step 27: (S)-3-Hydroxybutanoyl-CoA <=> Acetoacetyl-CoA. (S)-3-Hydroxybutanoyl-CoA + NAD+ <=> Acetoacetyl-CoA + NADH + H+ (R01975, EC 1.1.1.35). Catalysed by 3-hydroxyacyl-CoA dehydrogenase / enoyl-CoA hydratase / 3-hydroxybutyryl-CoA epimerase: AB9L18_05410.
Step 28: Acetoacetyl-CoA <=> Acetyl-CoA. 2 Acetyl-CoA <=> CoA + Acetoacetyl-CoA (R00238, EC 2.3.1.9). Catalysed by acetyl-CoA C-acetyltransferase: AB9L18_05550.

## Histidine biosynthesis, PRPP => histidine (module M00026, complete in this genome)
Step 1: 5-Phospho-alpha-D-ribose 1-diphosphate <=> 1-(5-Phospho-D-ribosyl)-ATP. 1-(5-Phospho-D-ribosyl)-ATP + Diphosphate <=> ATP + 5-Phospho-alpha-D-ribose 1-diphosphate (R01071, EC 2.4.2.17). Catalysed by ATP phosphoribosyltransferase: hisG (AB9L18_11365).
Step 2: 1-(5-Phospho-D-ribosyl)-ATP <=> Phosphoribosyl-AMP. 1-(5-Phospho-D-ribosyl)-ATP + H2O <=> Phosphoribosyl-AMP + Diphosphate (R04035, EC 3.6.1.31). Catalysed by phosphoribosyl-AMP cyclohydrolase / phosphoribosyl-ATP pyrophosphohydrolase: hisIE (AB9L18_11330).
Step 3: Phosphoribosyl-AMP <=> 5-(5-Phospho-D-ribosylaminoformimino)-1-(5-phosphoribosyl)-imidazole-4-carboxamide. Phosphoribosyl-AMP + H2O <=> 5-(5-Phospho-D-ribosylaminoformimino)-1-(5-phosphoribosyl)-imidazole-4-carboxamide (R04037, EC 3.5.4.19). Catalysed by phosphoribosyl-AMP cyclohydrolase / phosphoribosyl-ATP pyrophosphohydrolase: hisIE.
Step 4: 5-(5-Phospho-D-ribosylaminoformimino)-1-(5-phosphoribosyl)-imidazole-4-carboxamide <=> N-(5'-Phospho-D-1'-ribulosylformimino)-5-amino-1-(5''-phospho-D-ribosyl)-4-imidazolecarboxamide (R04640, EC 5.3.1.16). Catalysed by phosphoribosylformimino-5-aminoimidazole carboxamide ribotide isomerase: hisA (AB9L18_11340).
Step 5: N-(5'-Phospho-D-1'-ribulosylformimino)-5-amino-1-(5''-phospho-D-ribosyl)-4-imidazolecarboxamide <=> D-erythro-1-(Imidazol-4-yl)glycerol 3-phosphate. N-(5'-Phospho-D-1'-ribulosylformimino)-5-amino-1-(5''-phospho-D-ribosyl)-4-imidazolecarboxamide + L-Glutamine <=> D-erythro-1-(Imidazol-4-yl)glycerol 3-phosphate + 1-(5'-Phosphoribosyl)-5-amino-4-imidazolecarboxamide + L-Glutamate (R04558, EC 4.3.2.10). Catalysed by imidazole glycerol-phosphate synthase subunit HisF: hisF (AB9L18_11335); imidazole glycerol-phosphate synthase subunit HisH: hisH (AB9L18_11345).
Step 6: D-erythro-1-(Imidazol-4-yl)glycerol 3-phosphate <=> 3-(Imidazol-4-yl)-2-oxopropyl phosphate. D-erythro-1-(Imidazol-4-yl)glycerol 3-phosphate <=> 3-(Imidazol-4-yl)-2-oxopropyl phosphate + H2O (R03457, EC 4.2.1.19). Catalysed by imidazoleglycerol-phosphate dehydratase / histidinol-phosphatase: hisB (AB9L18_11350).
Step 7: 3-(Imidazol-4-yl)-2-oxopropyl phosphate <=> L-Histidinol phosphate. Reaction R03243.
Step 8: L-Histidinol phosphate <=> L-Histidinol. L-Histidinol phosphate + H2O <=> L-Histidinol + Orthophosphate (R03013, EC 3.1.3.15). Catalysed by imidazoleglycerol-phosphate dehydratase / histidinol-phosphatase: hisB.
Step 9: L-Histidinol <=> L-Histidinal. L-Histidinol + NAD+ <=> L-Histidinal + NADH + H+ (R03012, EC 1.1.1.23). Catalysed by histidinol dehydrogenase: hisD (AB9L18_11360).
Step 10: L-Histidinal <=> L-Histidine. L-Histidinal + H2O + NAD+ <=> L-Histidine + NADH + H+ (R01163, EC 1.1.1.23). Catalysed by histidinol dehydrogenase: hisD.

## De novo purine biosynthesis, PRPP + glutamine => IMP (module M00048, complete in this genome)
Step 1: 5-Phospho-alpha-D-ribose 1-diphosphate + L-Glutamine <=> 5-Phosphoribosylamine. 5-Phosphoribosylamine + Diphosphate + L-Glutamate <=> L-Glutamine + 5-Phospho-alpha-D-ribose 1-diphosphate + H2O (R01072, EC 2.4.2.14). Catalysed by amidophosphoribosyltransferase: purF (AB9L18_16175).
Step 2: 5-Phosphoribosylamine <=> 5'-Phosphoribosylglycinamide. ATP + 5-Phosphoribosylamine + Glycine <=> ADP + Orthophosphate + 5'-Phosphoribosylglycinamide (R04144, EC 6.3.4.13). Catalysed by phosphoribosylamine---glycine ligase: purD (AB9L18_01965).
Step 3: 5'-Phosphoribosylglycinamide <=> 5'-Phosphoribosyl-N-formylglycinamide. 10-Formyltetrahydrofolate + 5'-Phosphoribosylglycinamide <=> Tetrahydrofolate + 5'-Phosphoribosyl-N-formylglycinamide (R04325, EC 2.1.2.2). Catalysed by phosphoribosylglycinamide formyltransferase 1: purN (AB9L18_15440).
Step 4: 5'-Phosphoribosyl-N-formylglycinamide <=> 2-(Formamido)-N1-(5'-phosphoribosyl)acetamidine. ATP + 5'-Phosphoribosyl-N-formylglycinamide + L-Glutamine + H2O <=> ADP + Orthophosphate + 2-(Formamido)-N1-(5'-phosphoribosyl)acetamidine + L-Glutamate (R04463, EC 6.3.5.3). Catalysed by phosphoribosylformylglycinamidine synthase: purL (AB9L18_17485).
Step 5: 2-(Formamido)-N1-(5'-phosphoribosyl)acetamidine <=> Aminoimidazole ribotide. ATP + 2-(Formamido)-N1-(5'-phosphoribosyl)acetamidine <=> ADP + Orthophosphate + Aminoimidazole ribotide (R04208, EC 6.3.3.1). Catalysed by phosphoribosylformylglycinamidine cyclo-ligase: purM (AB9L18_15420).
Step 6: Aminoimidazole ribotide <=> 5-Carboxyamino-1-(5-phospho-D-ribosyl)imidazole. Reaction R07404.
Step 7: 5-Carboxyamino-1-(5-phospho-D-ribosyl)imidazole <=> 1-(5-Phospho-D-ribosyl)-5-amino-4-imidazolecarboxylate (R07405, EC 5.4.99.18). Catalysed by 5-(carboxyamino)imidazole ribonucleotide mutase: purE (AB9L18_13370).
Step 8: 1-(5-Phospho-D-ribosyl)-5-amino-4-imidazolecarboxylate <=> 1-(5'-Phosphoribosyl)-5-amino-4-(N-succinocarboxamide)-imidazole. Reaction R04591.
Step 9: 1-(5'-Phosphoribosyl)-5-amino-4-(N-succinocarboxamide)-imidazole <=> 1-(5'-Phosphoribosyl)-5-amino-4-imidazolecarboxamide. 1-(5'-Phosphoribosyl)-5-amino-4-(N-succinocarboxamide)-imidazole <=> Fumarate + 1-(5'-Phosphoribosyl)-5-amino-4-imidazolecarboxamide (R04559, EC 4.3.2.2). Catalysed by adenylosuccinate lyase: purB (AB9L18_07325).
Step 10: 1-(5'-Phosphoribosyl)-5-amino-4-imidazolecarboxamide <=> 1-(5'-Phosphoribosyl)-5-formamido-4-imidazolecarboxamide. 10-Formyltetrahydrofolate + 1-(5'-Phosphoribosyl)-5-amino-4-imidazolecarboxamide <=> Tetrahydrofolate + 1-(5'-Phosphoribosyl)-5-formamido-4-imidazolecarboxamide (R04560, EC 2.1.2.3). Catalysed by phosphoribosylaminoimidazolecarboxamide formyltransferase / IMP cyclohydrolase: purH (AB9L18_01975).
Step 11: 1-(5'-Phosphoribosyl)-5-formamido-4-imidazolecarboxamide <=> IMP. IMP + H2O <=> 1-(5'-Phosphoribosyl)-5-formamido-4-imidazolecarboxamide (R01127, EC 3.5.4.10). Catalysed by phosphoribosylaminoimidazolecarboxamide formyltransferase / IMP cyclohydrolase: purH.

## Heme biosynthesis, plants and bacteria, glutamate => heme (module M00121, complete in this genome)
Step 1: L-Glutamate <=> L-Glutamyl-tRNA(Glu). tRNA(Glu) + L-Glutamate + ATP <=> L-Glutamyl-tRNA(Glu) + Diphosphate + AMP (R05578, EC 6.1.1.17). Catalysed by glutamyl-tRNA synthetase: gltX (AB9L18_14185).
Step 2: L-Glutamyl-tRNA(Glu) <=> (S)-4-Amino-5-oxopentanoate. L-Glutamyl-tRNA(Glu) + NADPH + H+ <=> (S)-4-Amino-5-oxopentanoate + tRNA(Glu) + NADP+ (R04109, EC 1.2.1.70). Catalysed by glutamyl-tRNA reductase: hemA (AB9L18_16610).
Step 3: (S)-4-Amino-5-oxopentanoate <=> 5-Aminolevulinate. 5-Aminolevulinate <=> (S)-4-Amino-5-oxopentanoate (R02272, EC 5.4.3.8). Catalysed by glutamate-1-semialdehyde 2,1-aminomutase: hemL (AB9L18_03860).
Step 4: 5-Aminolevulinate <=> Porphobilinogen. 2 5-Aminolevulinate <=> Porphobilinogen + 2 H2O (R00036, EC 4.2.1.24). Catalysed by porphobilinogen synthase: hemB (AB9L18_00740).
Step 5: Porphobilinogen <=> Hydroxymethylbilane. 4 Porphobilinogen + H2O <=> Hydroxymethylbilane + 4 Ammonia (R00084, EC 2.5.1.61). Catalysed by hydroxymethylbilane synthase: hemC (AB9L18_02615).
Step 6: Hydroxymethylbilane <=> Uroporphyrinogen III. Reaction R03165.
Step 7: Uroporphyrinogen III <=> Coproporphyrinogen III. Uroporphyrinogen III <=> Coproporphyrinogen III + 4 CO2 (R03197, EC 4.1.1.37). Catalysed by uroporphyrinogen decarboxylase: hemE (AB9L18_05120).
Step 8: Coproporphyrinogen III <=> Protoporphyrinogen IX. Coproporphyrinogen III + Oxygen <=> Protoporphyrinogen IX + 2 CO2 + 2 H2O (R03220, EC 1.3.3.3). Catalysed by coproporphyrinogen III oxidase: hemF (AB9L18_00375). Alternatively: Coproporphyrinogen III + 2 S-Adenosyl-L-methionine <=> Protoporphyrinogen IX + 2 CO2 + 2 L-Methionine + 2 5'-Deoxyadenosine (R06895, EC 1.3.98.3). Catalysed by oxygen-independent coproporphyrinogen III oxidase: AB9L18_09035.
Step 9: Protoporphyrinogen IX <=> Protoporphyrin. Reaction R03222 or R09489 or R12605.
Step 10: Protoporphyrin <=> Heme. Protoporphyrin + Fe2+ <=> Heme + 2 H+ (R00310, EC 4.98.1.1). Catalysed by protoporphyrin/coproporphyrin ferrochelatase: hemH (AB9L18_00070).

## PreQ1 biosynthesis, GTP => 7-Aminomethyl-7-deazaguanine (module M00988, complete in this genome)
Step 1: GTP <=> Formamidopyrimidine nucleoside triphosphate. GTP + H2O <=> Formamidopyrimidine nucleoside triphosphate (R00428, EC 3.5.4.16). Catalysed by GTP cyclohydrolase IA: folE (AB9L18_20630).
Step 2: Formamidopyrimidine nucleoside triphosphate <=> 2,5-Diaminopyrimidine nucleoside triphosphate. Formamidopyrimidine nucleoside triphosphate + H2O <=> 2,5-Diaminopyrimidine nucleoside triphosphate + Formate (R05046, EC 3.5.4.16). Catalysed by GTP cyclohydrolase IA: folE.
Step 3: 2,5-Diaminopyrimidine nucleoside triphosphate <=> 2,5-Diamino-6-(5'-triphosphoryl-3',4'-trihydroxy-2'-oxopentyl)-amino-4-oxopyrimidine (R05048, EC 3.5.4.16). Catalysed by GTP cyclohydrolase IA: folE.
Step 4: 2,5-Diamino-6-(5'-triphosphoryl-3',4'-trihydroxy-2'-oxopentyl)-amino-4-oxopyrimidine <=> 7,8-Dihydroneopterin 3'-triphosphate. 7,8-Dihydroneopterin 3'-triphosphate + H2O <=> 2,5-Diamino-6-(5'-triphosphoryl-3',4'-trihydroxy-2'-oxopentyl)-amino-4-oxopyrimidine (R04639, EC 3.5.4.16). Catalysed by GTP cyclohydrolase IA: folE.
Step 5: 7,8-Dihydroneopterin 3'-triphosphate <=> 6-Carboxy-5,6,7,8-tetrahydropterin. 7,8-Dihydroneopterin 3'-triphosphate + H2O <=> 6-Carboxy-5,6,7,8-tetrahydropterin + Acetaldehyde + Triphosphate (R09959, EC 4.1.2.50). Catalysed by 6-pyruvoyltetrahydropterin/6-carboxytetrahydropterin synthase: queD (AB9L18_17790).
Step 6: 6-Carboxy-5,6,7,8-tetrahydropterin <=> 7-Carboxy-7-carbaguanine. 6-Carboxy-5,6,7,8-tetrahydropterin <=> 7-Carboxy-7-carbaguanine + Ammonia (R10002, EC 4.3.99.3). Catalysed by 7-carboxy-7-deazaguanine synthase: queE (AB9L18_04660).
Step 7: 7-Carboxy-7-carbaguanine <=> 7-Cyano-7-carbaguanine. 2 ATP + Ammonia + 7-Carboxy-7-carbaguanine <=> 2 AMP + 2 Diphosphate + 7-Cyano-7-carbaguanine (R09978, EC 6.3.4.20). Catalysed by 7-cyano-7-deazaguanine synthase: queC (AB9L18_04665).
Step 8: 7-Cyano-7-carbaguanine <=> 7-Aminomethyl-7-carbaguanine. 7-Aminomethyl-7-carbaguanine + 2 NADP+ <=> 7-Cyano-7-carbaguanine + 2 NADPH + 2 H+ (R07605, EC 1.7.1.13). Catalysed by 7-cyano-7-deazaguanine reductase: queF (AB9L18_01860).

## Valine/isoleucine biosynthesis, pyruvate => valine / 2-oxobutanoate => isoleucine (module M00019, complete in this genome)
Step 1: Pyruvate <=> (S)-2-Acetolactate. Reaction R00226.
Step 2: (S)-2-Acetolactate <=> 3-Hydroxy-3-methyl-2-oxobutanoic acid (R05071, EC 1.1.1.86). Catalysed by ketol-acid reductoisomerase: ilvC (AB9L18_03665).
Step 3: 3-Hydroxy-3-methyl-2-oxobutanoic acid => (R)-2,3-Dihydroxy-3-methylbutanoate. (R)-2,3-Dihydroxy-3-methylbutanoate + NADP+ <=> 3-Hydroxy-3-methyl-2-oxobutanoic acid + NADPH + H+ (R04440, EC 1.1.1.86). Catalysed by ketol-acid reductoisomerase: ilvC.
  Alternative to steps 2-3: (S)-2-Acetolactate => (R)-2,3-Dihydroxy-3-methylbutanoate. (R)-2,3-Dihydroxy-3-methylbutanoate + NADP+ <=> (S)-2-Acetolactate + NADPH + H+ (R04439, EC 1.1.1.86). Catalysed by ketol-acid reductoisomerase: ilvC.
Step 4: (R)-2,3-Dihydroxy-3-methylbutanoate <=> 3-Methyl-2-oxobutanoic acid. (R)-2,3-Dihydroxy-3-methylbutanoate <=> 3-Methyl-2-oxobutanoic acid + H2O (R04441, EC 4.2.1.9). Catalysed by dihydroxy-acid dehydratase: ilvD (AB9L18_00775).
Step 5: 3-Methyl-2-oxobutanoic acid <=> L-Valine. Reaction R01214.
Step 6: New starting compound: 2-Oxobutanoate <=> (S)-2-Aceto-2-hydroxybutanoate. Reaction R08648.
Step 7: (S)-2-Aceto-2-hydroxybutanoate <=> (R)-3-Hydroxy-3-methyl-2-oxopentanoate (R05069, EC 1.1.1.86). Catalysed by ketol-acid reductoisomerase: ilvC.
Step 8: (R)-3-Hydroxy-3-methyl-2-oxopentanoate => (R)-2,3-Dihydroxy-3-methylpentanoate. (R)-2,3-Dihydroxy-3-methylpentanoate + NADP+ <=> (R)-3-Hydroxy-3-methyl-2-oxopentanoate + NADPH + H+ (R05068, EC 1.1.1.86). Catalysed by ketol-acid reductoisomerase: ilvC.
Step 9: (R)-2,3-Dihydroxy-3-methylpentanoate <=> (S)-3-Methyl-2-oxopentanoic acid. (R)-2,3-Dihydroxy-3-methylpentanoate <=> (S)-3-Methyl-2-oxopentanoic acid + H2O (R05070, EC 4.2.1.9). Catalysed by dihydroxy-acid dehydratase: ilvD.
Step 10: (S)-3-Methyl-2-oxopentanoic acid <=> L-Isoleucine. Reaction R02199.

## Citrate cycle, first carbon oxidation, oxaloacetate => 2-oxoglutarate (module M00010, complete in this genome)
Step 1: Oxaloacetate + Acetyl-CoA <=> Citrate. Citrate + CoA <=> Acetyl-CoA + H2O + Oxaloacetate (R00351, EC 2.3.3.5). Catalysed by 2-methylcitrate synthase: prpC (AB9L18_05175).
Step 2: Citrate <=> Isocitrate. Citrate <=> cis-Aconitate + H2O (R01325, EC 4.2.1.3). Catalysed by aconitate hydratase 2 / 2-methylisocitrate dehydratase: acnB (AB9L18_10955); aconitate hydratase A / 2-methylisocitrate dehydratase: acnA (AB9L18_10975). Then: Isocitrate <=> cis-Aconitate + H2O (R01900, EC 4.2.1.3). Catalysed by aconitate hydratase 2 / 2-methylisocitrate dehydratase: acnB; aconitate hydratase A / 2-methylisocitrate dehydratase: acnA. Alternatively: Citrate <=> Isocitrate (R01324, EC 4.2.1.3). Catalysed by aconitate hydratase 2 / 2-methylisocitrate dehydratase: acnB; aconitate hydratase A / 2-methylisocitrate dehydratase: acnA.
Step 3: Isocitrate <=> 2-Oxoglutarate. Isocitrate + NADP+ <=> Oxalosuccinate + NADPH + H+ (R01899, EC 1.1.1.42). Catalysed by isocitrate dehydrogenase: AB9L18_01875. Then: Oxalosuccinate <=> 2-Oxoglutarate + CO2 (R00268, EC 1.1.1.42). Catalysed by isocitrate dehydrogenase: AB9L18_01875. Alternatively: Isocitrate + NADP+ <=> 2-Oxoglutarate + CO2 + NADPH + H+ (R00267, EC 1.1.1.42). Catalysed by isocitrate dehydrogenase: AB9L18_01875.

## Glycolysis (Embden-Meyerhof pathway), glucose => pyruvate (module M00001, complete in this genome)
Step 1: alpha-D-Glucose <=> alpha-D-Glucose 6-phosphate. Reaction R01786 or R02189 or R09085.
Step 2: alpha-D-Glucose 6-phosphate <=> D-Fructose 6-phosphate (R13199, EC 5.3.1.9). Catalysed by glucose-6-phosphate isomerase: pgi (AB9L18_12585).
Step 3: D-Fructose 6-phosphate <=> D-Fructose 1,6-bisphosphate. Reaction R00756 or R05805.
Step 4: D-Fructose 1,6-bisphosphate <=> Glycerone phosphate + D-Glyceraldehyde 3-phosphate. Reaction R01068.
Step 5: Glycerone phosphate <=> D-Glyceraldehyde 3-phosphate. D-Glyceraldehyde 3-phosphate <=> Glycerone phosphate (R01015, EC 5.3.1.1). Catalysed by triosephosphate isomerase (TIM): tpiA (AB9L18_06255).
Step 6: D-Glyceraldehyde 3-phosphate <=> 3-Phospho-D-glyceroyl phosphate. D-Glyceraldehyde 3-phosphate + Orthophosphate + NAD+ <=> 3-Phospho-D-glyceroyl phosphate + NADH + H+ (R01061, EC 1.2.1.12). Catalysed by glyceraldehyde 3-phosphate dehydrogenase (phosphorylating): gap (AB9L18_04190).
Step 7: 3-Phospho-D-glyceroyl phosphate <=> 3-Phospho-D-glycerate. ATP + 3-Phospho-D-glycerate <=> ADP + 3-Phospho-D-glyceroyl phosphate (R01512, EC 2.7.2.3). Catalysed by phosphoglycerate kinase: AB9L18_04205.
Step 8: 3-Phospho-D-glycerate <=> 2-Phospho-D-glycerate. 2-Phospho-D-glycerate <=> 3-Phospho-D-glycerate (R01518, EC 5.4.2.11). Catalysed by 2,3-bisphosphoglycerate-dependent phosphoglycerate mutase: gpmA (AB9L18_14260).
